210.7960 (emmamglass/ProbioticsAndWomensHealth): Pyrimidine metabolism
Organism: Helicobacter pylori
42 reactions and 33 genes.
The model file names no subsystems; reactions are grouped by the subsystem or pathway that their identifiers have in BiGG, VMH, KEGG or MetaCyc, so a group may be only a fragment of its pathway.
Gene identifiers with a prefix, such as sulc:CVO_06135, appear to be sequence matches in KEGG and can belong to other species.

reaction | equation | compartment | EC | gene rule | PMID
rxn33392_c: Beta-ureidopropionase | 3-Ureidopropanoate + H2O + 2 H+ → CO2 + NH3 + beta-Alanine | cytosol | 3.5.1.6 | sulc:CVO_06135 | -
rxn15490_c: 3-Ureidoisobutyrate amidohydrolase | 3-Ureidoisobutyrate + H2O + 2 H+ → L-3-Amino-isobutyrate + CO2 + NH3 | cytosol | 3.5.1.6 | sulc:CVO_06135 | -
rxn33550_c: ATP:UDP phosphotransferase | ATP + UDP ⇌ UTP + ADP | cytosol | 2.7.4.6 | hpj:jhp_0184 | -
rxn33242_c: CTP synthase | H2O + ATP + L-Glutamine + UTP → ADP + Phosphate + L-Glutamate + CTP + 2 H+ | cytosol | 6.3.4.2 | hhm:BN341_18130 or hpj:jhp_0323 | -
rxn32981_c: ATP:CDP phosphotransferase | ATP + CDP ⇌ ADP + CTP | cytosol | 2.7.4.6 | hpj:jhp_0184 | -
rxn00407_c: CTP aminohydrolase | H2O + CTP + H+ ⇌ NH3 + UTP | cytosol | 3.5.4.13 | hpc:HPPC_05255 | -
rxn32058_c: Utp:Ammonia Ligase (Adp-Forming) | ATP + NH3 + UTP → ADP + Phosphate + CTP + 2 H+ | cytosol | 6.3.4.2 | hhm:BN341_18130 or hpj:jhp_0323 | -
rxn00107_c: Atp:2'-Deoxy-5-Hydroxymethylcytidine-5'-Diphosphate Phosphotransferase | 2'-Deoxy-5-hydroxymethylcytidine-5'-diphosphate + ATP ⇌ 2'-Deoxy-5-hydroxymethylcytidine-5'-triphosphate + ADP | cytosol | 2.7.4.6 | hpj:jhp_0184 | -
rxn01025_c: 5-Methylcytosine aminohydrolase | 5-Methylcytosine + H2O + H+ ⇌ Thymine + NH3 | cytosol | 3.5.4.1 | loki:Lokiarch_40350 | -
rxn00717_c: Cytosine aminohydrolase | Cytosine + H2O + H+ → Uracil + NH3 | cytosol | 3.5.4.1 | loki:Lokiarch_40350 | -
rxn01799_c: deoxyuridine:orthophosphate 2-deoxy-D-ribosyltransferase | Phosphate + Deoxyuridine ⇌ Uracil + deoxyribose-1-phosphate | cytosol | 2.4.2.1, 2.4.2.23, 2.4.2.3 | hph:HPLT_05885 or gfo:GFO_1416 | -
rxn29952_c: 5'-Nucleotidase (Dcmp) | dCMP + H2O → Phosphate + Deoxycytidine | cytosol | 3.1.3.-, 3.1.3.5 | tnr:Thena_1171 or hsd:SD1D_2073 or heg:HPGAM_04800 | -
rxn01800_c: Deoxycytidine aminohydrolase | Deoxycytidine + H2O + H+ ⇌ NH3 + Deoxyuridine | cytosol | 3.5.4.14, 3.5.4.5 | dau:Daud_2046 | -
rxn01518_c: ATP:deoxyuridine 5'-phosphotransferase | ATP + Deoxyuridine ⇌ ADP + H+ + dUMP | cytosol | 2.7.1.21 | - | -
rxn04464_c: 5,10-Methylenetetrahydrofolate,Nadph:Dump C-Methyltransferase | dUMP + FADH2 + 5-10-Methylenetetrahydrofolate ⇌ FAD + dTMP + Tetrahydrofolate | cytosol | 2.1.1.148 | hca:HPPC18_06950 | -
rxn29955_c: 5'-nucleotidase (dTMP) | H2O + dTMP → Thymidine + Phosphate | cytosol | 3.1.3.35, 3.1.3.5 | tnr:Thena_1171 or hsd:SD1D_2073 or heg:HPGAM_04800 | -
rxn33672_c: Thymidylate Kinase | ATP + H+ + dTMP ⇌ ADP + dTDP | cytosol | 2.7.4.12, 2.7.4.13, 2.7.4.9 | hpyi:K750_00845 | -
rxn32898_c: Dtdp Phosphotransferase | dTDP + ATP ⇌ TTP + ADP | cytosol | 2.7.4.6 | hpj:jhp_0184 | -
rxn29956_c: 5'-Nucleotidase (Dump) | H2O + dUMP → Phosphate + Deoxyuridine | cytosol | 3.1.3.5 | tnr:Thena_1171 or hsd:SD1D_2073 or heg:HPGAM_04800 | -
rxn30447_c: ATP:dUMP phosphotransferase | ATP + H+ + dUMP ⇌ ADP + dUDP | cytosol | 2.7.4.4, 2.7.4.9 | hpyi:K750_00845 | -
rxn30431_c: 2'-Deoxyuridine 5'-diphosphate:oxidized-thioredoxin | UDP + trdrd ⇌ dUDP + H2O + trdox | cytosol | 1.17.4.1 | heg:HPGAM_05605 or hpj:jhp_0621 | -
rxn33340_c: Dudp Phosphotransferase | ATP + dUDP ⇌ dUTP + ADP | cytosol | 2.7.4.6 | hpj:jhp_0184 | -
rxn32257_c: Dutp Pyrophosphatase | H2O + dUTP → PPi + 2 H+ + dUMP | cytosol | 3.6.1.19, 3.6.1.23 | hpi:hp908_0876 | -
rxn32567_c: Dctp Deaminase | H2O + H+ + dCTP ⇌ NH3 + dUTP | cytosol | 3.5.4.13 | hpc:HPPC_05255 | -
rxn32758_c: Thioredoxin Reductase (Nadph) | trdox + NADPH + H+ ⇌ trdrd + NADP | cytosol | 1.6.4.5, 1.8.1.9 | mhad:B586_16720 or hpyi:K750_04810 or tsh:Tsac_0928 or heg:HPGAM_06015 | -
rxn30430_c: 2'-Deoxycytidine diphosphate:oxidized-thioredoxin 2'-oxidoreductase | CDP + trdrd ⇌ dCDP + H2O + trdox | cytosol | 1.17.4.1 | heg:HPGAM_05605 or hpj:jhp_0621 | -
rxn32308_c: Dcdp Phosphotransferase | ATP + dCDP ⇌ dCTP + ADP | cytosol | 2.7.4.6 | hpj:jhp_0184 | -
rxn32982_c: Cytidine-5'-Monophosphate Phosphohydrolase | H2O + CMP → Phosphate + Cytidine | cytosol | 3.1.3.5, 3.1.3.91 | tnr:Thena_1171 or heg:HPGAM_04800 | -
rxn33463_c: Cytidine Deaminase | Cytidine + H2O + H+ ⇌ Uridine + NH3 | cytosol | 3.5.4.5 | dau:Daud_2046 | -
rxn16149_c: 3-Hydroxypropionate:Nadp+ Oxidoreductase | Hydracrylic acid + NADP ⇌ 3-Oxopropanoate + NADPH + H+ | cytosol | 1.1.1.-, 1.1.1.298 | hca:HPPC18_05435 | -
rxn38060_c: CARBPSYN-RXN | H2O + 2 ATP + L-Glutamine + H2CO3 → 2 ADP + Phosphate + L-Glutamate + 2 H+ + Carbamoylphosphate | cytosol | 6.3.5.5 | hca:HPPC18_06160 or haxi:HAALTHF_04080n or heg:HPGAM_04745 | -
rxn35448_c: ASPCARBTRANS-RXN | Carbamoylphosphate + L-Aspartate → N-Carbamoyl-L-aspartate + Phosphate + H+ | cytosol | 2.1.3.2 | hpj:jhp_0341 | -
rxn35449_c: Dihydroorotase | H+ + N-Carbamoyl-L-aspartate ⇌ S-Dihydroorotate + H2O | cytosol | 3.5.2.3 | heg:HPGAM_02990 or hca:HPPC18_01330 | -
rxn31423_c: (S)-dihydroorotate:quinone oxidoreductase | Chinone + S-Dihydroorotate ⇌ Orotate + Quinol | cytosol | 1.3.5.2 | heg:HPGAM_02340 | -
rxn38243_c: OPRT | Orotidylic acid + PPi + H+ ⇌ PRPP + Orotate | cytosol | 2.4.2.10 | heg:HPGAM_06505 | -
rxn19341_c: 2',3'-Cyclic UMP 3'-nucleotidohydrolase | 2',3'-Cyclic UMP + H2O ⇌ 3'-UMP + H+ | cytosol | 3.1.4.16 | hpi:hp908_0114 | -
rxn17767_c: 3'-nucleotidase (3'-UMP) | H2O + 3'-UMP → Phosphate + Uridine | cytosol | 3.1.3.6 | hpi:hp908_0114 | -
rxn19340_c: 2',3'-Cyclic CMP 3'-nucleotidohydrolase | 2',3'-Cyclic CMP + H2O ⇌ 3'-CMP + H+ | cytosol | 3.1.4.16 | hpi:hp908_0114 | -
rxn17766_c: 3'-nucleotidase (3'-cMP) | H2O + 3'-CMP → Phosphate + Cytidine | cytosol | 3.1.3.6 | hpi:hp908_0114 | -
rxn38244_c: ODCase | H+ + Orotidylic acid → CO2 + UMP | cytosol | 4.1.1.23 | heg:HPGAM_00025 | -
rxn31059_c: Rxnqt-4150 | H2O + UMP → Phosphate + Uridine | cytosol | 3.1.3.5 | tnr:Thena_1171 or heg:HPGAM_04800 | -
rxn32095_c: Ump Kinase | ATP + H+ + UMP ⇌ ADP + UDP | cytosol | 2.7.4.14, 2.7.4.22, 2.7.4.4 | hpj:jhp_0714 | -